Glyoxylate and dicarboxylate metabolism in Escherichia coli TW10509
Subsystem of AGORA2 Escherichia coli TW10509, a genome-scale metabolic model of Escherichia coli TW10509, version 2.01. It holds 17 reactions and 22 genes.

1. Formate Dehydrogenase, EC 1.2.1.2
   Formate + NAD+ => CO2 + NADH  (cytosol)
   Genes: ERFG_RS15215 or ERFG_RS15205 or ERFG_RS15210 or ERFG_RS15380 or ERFG_RS01115 or ERFG_RS01125 or ERFG_RS01120 or ERFG_RS01105
   Rhea 15988; KEGG R00519; MetaNetX MNXR99475

2. Glycolaldehyde dehydrogenase, EC 1.2.1.21
   glycolaldehyde + H2O + NAD+ <=> glycolate + 2 H+ + NADH  (cytosol)
   Genes: ERFG_RS14945
   MetaNetX MNXR2565

3. Glycolate oxidase, EC 1.1.3.15
   glycolate + O2 => glyoxylate + Hydrogen peroxide  (cytosol)
   Genes: unknown gene and ERFG_RS23015
   Rhea 25314; KEGG R00475; MetaNetX MNXR100338

4. glyoxalate carboligase, EC 4.1.1.47
   2 glyoxylate + H+ => 2-Hydroxy-3-oxopropanoate + CO2  (cytosol)
   Genes: ERFG_RS10160
   MetaNetX MNXR2736

5. hydroxypyruvate isomerase, EC 5.3.1.22
   3-hydroxypyruvate <=> 2-Hydroxy-3-oxopropanoate  (cytosol)
   Genes: ERFG_RS10165
   MetaNetX MNXR3014

6. tartronate semialdehyde reductase irreversible
   2-Hydroxy-3-oxopropanoate + H+ + NADH => D-glycerate + NAD+  (cytosol)
   Genes: ERFG_RS23715 or ERFG_RS10170

7. tartronate semialdehyde reductase, NADP, EC 1.1.1.60
   2-Hydroxy-3-oxopropanoate + H+ + NADPH <=> D-glycerate + NADP+  (cytosol)
   Genes: ERFG_RS23715 or ERFG_RS10170
   MetaNetX MNXR6034

8. Glyoxylate synthase, reversible, EC 2.3.3.9
   CoA + H+ + L-malate <=> Acetyl-CoA + glyoxylate + H2O  (cytosol)
   Genes: 656449.3.306_45.peg or 656449.3.4065_44.peg
   MetaNetX MNXR3388

9. Glycolate oxidase, EC 1.1.3.15
   glycolate + Ubiquinone-8 => glyoxylate + Ubiquinol-8  (cytosol)
   Genes: ERFG_RS23015 and ERFG_RS23005 and ERFG_RS23010
   MetaNetX MNXR55600

10. Glycolate oxidase, EC 1.1.3.15
   glycolate + Menaquinone 8 => glyoxylate + Menaquinol 8  (cytosol)
   Genes: ERFG_RS23005 and ERFG_RS23015 and ERFG_RS23010
   MetaNetX MNXR69173

11. Glycolate oxidase, EC 1.1.3.15
   2-Demethylmenaquinone 8 + glycolate => 2-Demethylmenaquinol 8 + glyoxylate  (cytosol)
   Genes: ERFG_RS23005 and ERFG_RS23015 and ERFG_RS23010
   MetaNetX MNXR69174

12. lacaldehyde reductase (S-propane-1,2-diol forming), EC 1.1.1.77
   H+ + (S)-lactaldehyde + NADH <=> (S)-propane-1,2-diol + NAD+  (cytosol)
   Genes: ERFG_RS21950
   Rhea 15936; KEGG R02258; MetaNetX MNXR95714

13. Phosphoglycolate Phosphatase, EC 3.1.3.18
   2-phosphonatoglycolate(3-) + H2O => glycolate + phosphate  (cytosol)
   Genes: ERFG_RS03450
   MetaNetX MNXR4193

14. (R,R)-tartrate carboxy-lyase (D-glycerate-forming), irreversible
   H+ + L-tartrate => CO2 + D-glycerate  (cytosol)
   Genes: ERFG_RS16890 and ERFG_RS16890

15. L(+)-tartrate dehydratase, EC 4.2.1.32
   L-tartrate => H2O + Oxaloacetate  (cytosol)
   Genes: ERFG_RS23430
   MetaNetX MNXR8544

16. tartrate dehydrogenase, EC 1.1.1.93
   NAD+ + L-tartrate <=> H+ + NADH + Oxaloglycolate  (cytosol)
   Genes: ERFG_RS16890 and ERFG_RS16890
   MetaNetX MNXR93883

17. meso-Tartaric acid:NAD+ oxidoreductase, EC 1.1.1.93
   NAD+ + meso-Tartrate <=> H+ + NADH + Oxaloglycolate  (cytosol)
   Genes: ERFG_RS16890 and ERFG_RS16890
   MetaNetX MNXR7120